Cardiolipin Biosynthesis CL(18:0/20:4(5Z,8Z,11Z,14Z)/18:0/22:5(7Z,10Z,13Z,16Z,19Z)) (SMP0069705, PW070719)

Organism: Mus musculus
Category: Metabolic

Summary
Cardiolipin (CL) is an important component of the inner mitochondrial membrane where it constitutes about 20% of the total lipid composition. It is essential for the optimal function of numerous enzymes that are involved in mitochondrial energy metabolism (Wikipedia). Cardiolipin biosynthesis occurs mainly in the mitochondria, but there also exists an alternative synthesis route for CDP-diacylglycerol that takes place in the endoplasmic reticulum. This second route may supplement this pathway. All membrane-localized enzymes are coloured dark green in the image. First, dihydroxyacetone phosphate (or glycerone phosphate) from glycolysis is used by the cytosolic enzyme glycerol-3-phosphate dehydrogenase [NAD(+)] to synthesize sn-glycerol 3-phosphate. Second, the mitochondrial outer membrane enzyme glycerol-3-phosphate acyltransferase esterifies an acyl-group to the sn-1 position of sn-glycerol 3-phosphate to form 1-acyl-sn-glycerol 3-phosphate (lysophosphatidic acid or LPA). Third, the enzyme 1-acyl-sn-glycerol-3-phosphate acyltransferase converts LPA into phosphatidic acid (PA or 1,2-diacyl-sn-glycerol 3-phosphate) by esterifying an acyl-group to the sn-2 position of the glycerol backbone. PA is then transferred to the inner mitochondrial membrane to continue cardiolipin synthesis. Fourth, magnesium-dependent phosphatidate cytidylyltransferase catalyzes the conversion of PA into CDP-diacylglycerol. Fifth, CDP-diacylglycerol--glycerol-3-phosphate 3-phosphatidyltransferase synthesizes phosphatidylglycerophosphate (PGP). Sixth, phosphatidylglycerophosphatase and protein-tyrosine phosphatase dephosphorylates PGP to form phosphatidylglycerol (PG). Last, cardiolipin synthase catalyzes the synthesis of cardiolipin by transferring a phosphatidyl group from a second CDP-diacylglycerol to PG. It requires a divalent metal cation cofactor.

Proteins
Glycerol-3-phosphate acyltransferase 1, mitochondrial (Gpam, Q61586); Phosphatidylglycerophosphatase and protein-tyrosine phosphatase 1 (Ptpmt1, Q66GT5); CDP-diacylglycerol--glycerol-3-phosphate 3-phosphatidyltransferase, mitochondrial (Pgs1, Q8BHF7); Phosphatidate cytidylyltransferase 2 (Cds2, Q99L43); 1-acyl-sn-glycerol-3-phosphate acyltransferase epsilon (Agpat5, Q9D1E8); Cardiolipin synthase (CMP-forming) (Crls1, Q80ZM8); Glycerol-3-phosphate dehydrogenase [NAD(+)], cytoplasmic (Gpd1, P13707)

Metabolites
Arachidonyl-CoA; CDP-DG(18:0/20:4(5Z,8Z,11Z,14Z)); CDP-DG(18:0/22:5(7Z,10Z,13Z,16Z,19Z)); CL(18:0/20:4(5Z,8Z,11Z,14Z)/18:0/22:5(7Z,10Z,13Z,16Z,19Z)); Coenzyme A; Cytidine monophosphate; Cytidine triphosphate; Dihydroxyacetone phosphate; Glycerol 3-phosphate; Hydrogen Ion; LPA(18:0/0:0); NAD; NADH; PA(18:0/20:4(5Z,8Z,11Z,14Z)); PG(18:0/20:4(5Z,8Z,11Z,14Z)); PGP(18:0/20:4(5Z,8Z,11Z,14Z)); Phosphate; Pyrophosphate; Stearoyl-CoA; Water

Reactions and transport
1. NADH + Dihydroxyacetone phosphate + Hydrogen Ion => NAD + Glycerol 3-phosphate; catalyst: Glycerol-3-phosphate dehydrogenase [NAD(+)], cytoplasmic (Gpd1)
2. Stearoyl-CoA + Glycerol 3-phosphate => Coenzyme A + LPA(18:0/0:0); catalyst: Glycerol-3-phosphate acyltransferase 1, mitochondrial (Gpam)
3. LPA(18:0/0:0) + Arachidonyl-CoA => Coenzyme A + PA(18:0/20:4(5Z,8Z,11Z,14Z)); catalyst: 1-acyl-sn-glycerol-3-phosphate acyltransferase epsilon (Agpat5)
4. Transport: PA(18:0/20:4(5Z,8Z,11Z,14Z)) [Mitochondrial Outer Membrane] => PA(18:0/20:4(5Z,8Z,11Z,14Z)) [Mitochondrial Inner Membrane]
5. Cytidine triphosphate + PA(18:0/20:4(5Z,8Z,11Z,14Z)) => CDP-DG(18:0/20:4(5Z,8Z,11Z,14Z)) + Pyrophosphate; catalyst: Phosphatidate cytidylyltransferase 2 (Cds2); EC 2.7.7.41
6. CDP-DG(18:0/20:4(5Z,8Z,11Z,14Z)) + Glycerol 3-phosphate => PGP(18:0/20:4(5Z,8Z,11Z,14Z)) + Cytidine monophosphate; catalyst: CDP-diacylglycerol--glycerol-3-phosphate 3-phosphatidyltransferase, mitochondrial (Pgs1); EC 2.7.8.5
7. PGP(18:0/20:4(5Z,8Z,11Z,14Z)) + Water => PG(18:0/20:4(5Z,8Z,11Z,14Z)) + Phosphate; catalyst: Phosphatidylglycerophosphatase and protein-tyrosine phosphatase 1 (Ptpmt1)
8. CDP-DG(18:0/22:5(7Z,10Z,13Z,16Z,19Z)) + PG(18:0/20:4(5Z,8Z,11Z,14Z)) => CL(18:0/20:4(5Z,8Z,11Z,14Z)/18:0/22:5(7Z,10Z,13Z,16Z,19Z)) + Cytidine monophosphate; catalyst: Cardiolipin synthase (CMP-forming) (Crls1)

Linked pathways
Glycolysis via Dihydroxyacetone phosphate